One subsystem of 1720294.6 (emmamglass/ProbioticsAndWomensHealth), a genome-scale metabolic model of Eisenbergiella massiliensis: 26 reactions and 50 genes.
The model file names no subsystems; reactions are grouped by the subsystem or pathway that their identifiers have in BiGG, VMH, KEGG or MetaCyc, so a group may be only a fragment of its pathway.
Identifiers like rgn:RGna_11690 are KEGG genes, often of other species, which seem to stand in for this genome's matching genes.

- L-Arginine + H+ ⇌ Agmatine + CO2 in the cytosol. ARGDC (EC 4.1.1.19), encoded by rgn:RGna_11690.
- H2O + Agmatine → Urea + Putrescine in the cytosol. Agmatinase (EC 3.5.3.11), encoded by chy:CHY_0471.
- Putrescine + Acetyl-CoA → N-Acetylputrescine + CoA + H+ in the cytosol. Acetyl-Coa:Putrescine N-Acetyltransferase (EC 2.3.1.57), encoded by bfn:OI25_1476 or fpla:A4U99_17655 or hdl:HALDL1_16270 or mcak:MCCS_01170 or acel:acsn021_07500 or cbut:ATN24_01535 or sha:SH2531 or ssp:SSP1903 or kol:Kole_1186 or cvc:BKX93_19815 or nac:AQV86_03815 or gsk:KN400_1880 or hall:LC1Hm_2442 or bxy:BXY_06990 or kol:Kole_0850.
- N4-Acetylaminobutanal + H2O + NAD ⇌ 4-Acetamidobutanoate + NADH + 2 H+ in the cytosol. N4-Acetylaminobutanal:NAD+ oxidoreductase (EC 1.2.1.3), encoded by blau:DQQ01_10875.
- 4-Aminobutanal + H2O + NADP ⇌ GABA + NADPH + 2 H+ in the cytosol. 4-Aminobutyraldehyde:NAD+ oxidoreductase (EC 1.2.1.3), encoded by blau:DQQ01_10875.
- H2O + NAD + 4-Aminobutanal ⇌ NADH + 2 H+ + GABA in the cytosol. 1-pyrroline dehydrogenase (EC 1.2.1.-, 1.2.1.19, 1.2.1.3), encoded by blau:DQQ01_10875.
- Allophanate + H2O + 3 H+ → 2 CO2 + 2 NH3 in the cytosol. Urea-1-carboxylate amidohydrolase (EC 3.5.1.54), encoded by ndp:E2C04_14660.
- D-Aspartate + 4-Hydroxy-2-oxoglutarate ⇌ 4-Hydroxy-L-glutamate + Oxaloacetate in the cytosol. D-Aspartate:2-oxoglutarate aminotransferase (EC 2.6.1.21), encoded by lsl:LSL_1670.
- (2S,4R)-2-amino-4-hydroxypentanedioate + 2-Oxoglutarate ⇌ (2R)-2-hydroxy-4-oxopentanedioate + L-Glutamate in the cytosol. L-erythro-4-Hydroxyglutamate:2-oxoglutarate aminotransferase (EC 2.6.1.1, 2.6.1.23), encoded by bado:BBMN23_0220.
- Acetyl-CoA + L-Glutamate → N-Acetyl-L-glutamate + CoA + H+ in the cytosol. Amino-Acid N-Acetyltransferase (EC 2.3.1.1), encoded by bfi:CIY_21870 or dsy:DSY1415 or sulr:B649_05920 or csci:HDCHBGLK_02307 or csr:Cspa_c42080 or pei:H9L10_09640 or bso:BSNT_08465 or gka:GK3284 or odi:ODI_R2755 or gry:D7I44_14815 or lacy:A4V08_09080.
- ATP + N-Acetyl-L-glutamate ⇌ ADP + n-acetylglutamyl-phosphate in the cytosol. ACETYLGLUTKIN-RXN (EC 2.7.2.8), encoded by bhu:bhn_I1654.
- n-acetylglutamyl-phosphate + NADPH + H+ ⇌ 2-Acetamido-5-oxopentanoate + NADP + Phosphate in the cytosol. N-Acetyl-G-Glutamyl-Phosphate Reductase, Irreversible, Mitochondrial (EC 1.2.1.38), encoded by bprl:CL2_03940.
- N-Acetylornithine + 2-Oxoglutarate ⇌ L-Glutamate + 2-Acetamido-5-oxopentanoate in the cytosol. 2-N-acetyl-L-ornithine:2-oxoglutarate 5-aminotransferase (EC 2.6.1.11), encoded by bpb:bpr_I1809.
- ATP + L-Glutamate ⇌ ADP + L-Glutamyl 5-phosphate in the cytosol. ATP-L-glutamate 5-phosphotransferase (EC 2.7.2.11), encoded by rob:CK5_27800.
- L-Glutamyl 5-phosphate + NADPH + H+ → L-Glutamate5-semialdehyde + NADP + Phosphate in the cytosol. Glutamate-5-Semialdehyde Dehydrogenase, Glyoxysome (EC 1.2.1.41), encoded by bhu:bhn_I1479.
- L-Glutamate + N-Acetylornithine ⇌ Ornithine + N-Acetyl-L-glutamate in the cytosol. 2-N-acetyl-L-ornithine:L-glutamate N-acetyltransferase (EC 2.3.1.35), encoded by lacy:A4V08_09080.
- Ornithine + H+ → CO2 + Putrescine in the cytosol. Ornithine Decarboxylase (EC 4.1.1.17), encoded by nsh:GXM_10276.
- Ornithine + Carbamoylphosphate → Phosphate + H+ + Citrulline in the cytosol. Carbamoyl-phosphate:L-ornithine carbamoyltransferase (EC 2.1.3.3), encoded by bpro:PMF13cell1_00573 or bpro:PMF13cell1_02482.
- Creatinine + H2O ⇌ Creatine in the cytosol. Creatinine amidohydrolase (EC 3.5.2.10), encoded by crs:FQB35_12790 or cfm:BJL90_18770 or stea:C0679_12225.
- gamma-L-Glutamylputrescine + H2O + O2 → gamma-glutamyl-gamma-butyraldehyde + NH3 + H2O2 in the cytosol. rxn05124 (EC 1.4.3.-, 1.4.3.M3), encoded by btt:HD73_0482.
- L-Proline + NADP ⇌ 1-Pyrroline-5-carboxylate + NADPH + 2 H+ in the cytosol. 1-pyrroline-5-carboxylate reductase (EC 1.5.1.2), encoded by bhu:bhn_I0212.
- NAD + L-Proline ⇌ NADH + 2 H+ + 1-Pyrroline-5-carboxylate in the cytosol. 1-pyrroline-5-carboxylate reductase (EC 1.5.1.2), encoded by bhu:bhn_I0212.
- trans-4-Hydroxy-L-proline + NAD ⇌ 3-Hydroxy-L-1-pyrroline-5-carboxylate + NADH + 2 H+ in the cytosol. HPROa (EC 1.5.1.2), encoded by bhu:bhn_I0212.
- NADP + trans-4-Hydroxy-L-proline ⇌ NADPH + 2 H+ + 3-Hydroxy-L-1-pyrroline-5-carboxylate in the cytosol. L-hydroxyproline dehydrogenase (NADP) (EC 1.5.1.2), encoded by bhu:bhn_I0212.
- 4-Guanidinobutanamide + H2O → 4-Guanidinobutanoate + NH3 in the cytosol. 4-Guanidinobutanamide amidohydrolase (EC 3.5.1.4), encoded by lagg:B0E33_10030 or byl:A4V09_07510 or vei:Veis_0353 or ful:C4N20_07140.
- H2O + H+ + Creatinine ⇌ N-Methylhydantoin + NH3 in the cytosol. Creatinine iminohydrolase (EC 3.5.4.1, 3.5.4.21), encoded by ful:C4N20_14410.

Genes: rgn:RGna_11690, blau:DQQ01_10875, bfn:OI25_1476, fpla:A4U99_17655, hdl:HALDL1_16270, mcak:MCCS_01170, acel:acsn021_07500, cbut:ATN24_01535, sha:SH2531, ssp:SSP1903, kol:Kole_1186, cvc:BKX93_19815, nac:AQV86_03815, gsk:KN400_1880, hall:LC1Hm_2442, bxy:BXY_06990, kol:Kole_0850, ndp:E2C04_14660, bfi:CIY_21870, dsy:DSY1415, sulr:B649_05920, csci:HDCHBGLK_02307, csr:Cspa_c42080, pei:H9L10_09640, bso:BSNT_08465, gka:GK3284, odi:ODI_R2755, gry:D7I44_14815, lacy:A4V08_09080, nsh:GXM_10276, bhu:bhn_I1479, lsl:LSL_1670, bprl:CL2_03940, bado:BBMN23_0220, bhu:bhn_I1654, crs:FQB35_12790, cfm:BJL90_18770, stea:C0679_12225, btt:HD73_0482, bhu:bhn_I0212, lagg:B0E33_10030, byl:A4V09_07510, vei:Veis_0353, ful:C4N20_07140, chy:CHY_0471, bpro:PMF13cell1_00573, bpro:PMF13cell1_02482, bpb:bpr_I1809, ful:C4N20_14410, rob:CK5_27800

Subsystem: Arginine and proline metabolism